Prevotella_9 (cgj-tang/MAMBO_MCMC_run): Histidine metabolism
Organism: an organism or community that the file does not name
5 reactions and 5 genes.
The model file names no subsystems; reactions are grouped by the subsystem or pathway that their identifiers have in BiGG, VMH, KEGG or MetaCyc, so a group may be only a fragment of its pathway.

- H2O + 4-Imidazolone-5-propanoate → N-Formimino-L-glutamate in the cytosol_0. 4-imidazolone-5-propanoate amidohydrolase (EC 3.5.2.7), encoded by kb|g.2934.peg.2368.
- L-Glutamate + 5-Formiminotetrahydrofolate ⇌ Tetrahydrofolate + N-Formimino-L-glutamate in the cytosol_0. 5-Formiminotetrahydrofolate:L-glutamate N-formiminotransferase (EC 2.1.2.5), encoded by kb|g.2934.peg.588.
- 2-Oxoglutarate + L-histidinol-phosphate ⇌ L-Glutamate + imidazole acetol-phosphate in the cytosol_0. 5-Amino-2-oxopentanoate:2-oxoglutarate aminotransferase (EC 2.6.1.9), encoded by (kb|g.2934.peg.799) and unknown gene.
- 4-Imidazolone-5-propanoate ⇌ H2O + Urocanate in the cytosol_0. 4,5-Dihydro-4-oxo-5-imidazolepropanoate hydro-lyase (EC 4.2.1.49), encoded by kb|g.2934.peg.2201.
- L-Histidine → NH3 + Urocanate in the cytosol_0. L-Histidine ammonia-lyase (EC 4.3.1.3), encoded by kb|g.2934.peg.2055.